Histidine metabolism in Pseudomonas putida KT2440
Subsystem of lb-wt_transition_phaseContext_Model (extrevaro/e-merlin), a genome-scale metabolic model of Pseudomonas putida KT2440. It holds 9 reactions and 9 genes.
The model file names no subsystems; reactions are grouped by the subsystem or pathway that their identifiers have in BiGG, VMH, KEGG or MetaCyc, so a group may be only a fragment of its pathway.

1. Histidase r, EC 4.3.1.3
   L-Histidine => Ammonium + Urocanate C6H5N2O2  (cytosol)
   Genes: PP_5032

2. Urocanase, EC 4.2.1.49
   H2O + Urocanate C6H5N2O2 => 4-Imidazolone-5-propanoate  (cytosol)
   Genes: PP_5033

3. Imidazolonepropionase, EC 3.5.2, 3.5.2.7
   4-Imidazolone-5-propanoate + H2O => N-Formimidoyl-L-glutamate + H+  (cytosol)
   Genes: PP_5030

4. N formimino L glutamate inimohydrolase
   N-Formimidoyl-L-glutamate + H+ + H2O => N-Formyl-L-glutamate + Ammonium  (cytosol)
   Genes: PP_5036

5. N Formyl L glutamate amidohydrolase
   N-Formyl-L-glutamate + H2O => Formate + L-Glutamate  (cytosol)
   Genes: PP_5029

6. Histidinol-phosphatase, EC 3.1.3.15
   H2O + L-Histidinol phosphate => L-Histidinol + Phosphate  (cytosol)
   Genes: PP_0059

7. Phosphoribosyl-ATP pyrophosphatase, EC 3.6.1.31
   H2O + 1-(5-Phosphoribosyl)-ATP => H+ + Diphosphate + 1-(5-Phosphoribosyl)-AMP  (cytosol)
   Genes: PP_5015

8. Phosphoribosyl-AMP cyclohydrolase, EC 3.5.4.19
   H2O + 1-(5-Phosphoribosyl)-AMP => 1-(5-Phosphoribosyl)-5-[(5-phosphoribosylamino)methylideneamino]imidazole-4-carboxamide  (cytosol)
   Genes: PP_5014

9. Phosphoribosyl-AMP cyclohydrolase, EC 3.5.4.19
   H2O + 1-(5-Phosphoribosyl)-AMP => 1-(5-Phosphoribosyl)-5-[(5-phosphoribosylamino)methylideneamino]imidazole-4-carboxamide  (cytosol)
   Genes: PP_3320 or PP_5014

Genes: PP_5036, PP_5032, PP_0059, PP_5030, PP_5029, PP_5014, PP_5015, PP_5033, PP_3320